Cardiolipin Biosynthesis CL(18:2(9Z,12Z)/22:5(4Z,7Z,10Z,13Z,16Z)/22:6(4Z,7Z,10Z,13Z,16Z,19Z)/22:5(7Z,10Z,13Z,16Z,19Z)) (SMP0094978, PW095999)

Organism: Rattus norvegicus
Category: Metabolic

Description:
Cardiolipin (CL) is an important component of the inner mitochondrial membrane where it constitutes about 20% of the total lipid composition. It is essential for the optimal function of numerous enzymes that are involved in mitochondrial energy metabolism (Wikipedia). Cardiolipin biosynthesis occurs mainly in the mitochondria, but there also exists an alternative synthesis route for CDP-diacylglycerol that takes place in the endoplasmic reticulum. This second route may supplement this pathway. All membrane-localized enzymes are coloured dark green in the image. First, dihydroxyacetone phosphate (or glycerone phosphate) from glycolysis is used by the cytosolic enzyme glycerol-3-phosphate dehydrogenase [NAD(+)] to synthesize sn-glycerol 3-phosphate. Second, the mitochondrial outer membrane enzyme glycerol-3-phosphate acyltransferase esterifies an acyl-group to the sn-1 position of sn-glycerol 3-phosphate to form 1-acyl-sn-glycerol 3-phosphate (lysophosphatidic acid or LPA). Third, the enzyme 1-acyl-sn-glycerol-3-phosphate acyltransferase converts LPA into phosphatidic acid (PA or 1,2-diacyl-sn-glycerol 3-phosphate) by esterifying an acyl-group to the sn-2 position of the glycerol backbone. PA is then transferred to the inner mitochondrial membrane to continue cardiolipin synthesis. Fourth, magnesium-dependent phosphatidate cytidylyltransferase catalyzes the conversion of PA into CDP-diacylglycerol. Fifth, CDP-diacylglycerol--glycerol-3-phosphate 3-phosphatidyltransferase synthesizes phosphatidylglycerophosphate (PGP). Sixth, phosphatidylglycerophosphatase and protein-tyrosine phosphatase dephosphorylates PGP to form phosphatidylglycerol (PG). Last, cardiolipin synthase catalyzes the synthesis of cardiolipin by transferring a phosphatidyl group from a second CDP-diacylglycerol to PG. It requires a divalent metal cation cofactor.

Reactions and transport:
1. NADH + Dihydroxyacetone phosphate + Hydrogen Ion => NAD + Glycerol 3-phosphate; enzyme: Glycerol-3-phosphate dehydrogenase [NAD(+)], cytoplasmic (Gpd1l)
2. Linoleoyl-CoA + Glycerol 3-phosphate => Coenzyme A + LPA(18:2(9Z,12Z)/0:0); enzyme: Glycerol-3-phosphate acyltransferase 2, mitochondrial (Gpat2)
3. Osbondoyl-CoA + LPA(18:2(9Z,12Z)/0:0) => Coenzyme A + PA(18:2(9Z,12Z)/22:5(4Z,7Z,10Z,13Z,16Z)); enzyme: 1-acylglycerol-3-phosphate O-acyltransferase 1
4. Transport: PA(18:2(9Z,12Z)/22:5(4Z,7Z,10Z,13Z,16Z)) [Mitochondrial Outer Membrane] => PA(18:2(9Z,12Z)/22:5(4Z,7Z,10Z,13Z,16Z)) [Mitochondrial Inner Membrane]
5. PA(18:2(9Z,12Z)/22:5(4Z,7Z,10Z,13Z,16Z)) + Cytidine triphosphate => CDP-DG(18:2(9Z,12Z)/22:5(4Z,7Z,10Z,13Z,16Z)) + Pyrophosphate; enzyme: Phosphatidate cytidylyltransferase (Cds2); EC 2.7.7.41
6. CDP-DG(18:2(9Z,12Z)/22:5(4Z,7Z,10Z,13Z,16Z)) + Glycerol 3-phosphate => Cytidine monophosphate + PGP(18:2(9Z,12Z)/22:5(4Z,7Z,10Z,13Z,16Z)); enzyme: CDP-diacylglycerol--glycerol-3-phosphate 3-phosphatidyltransferase (Pgs1); EC 2.7.8.5
7. Water + PGP(18:2(9Z,12Z)/22:5(4Z,7Z,10Z,13Z,16Z)) => PG(18:2(9Z,12Z)/22:5(4Z,7Z,10Z,13Z,16Z)) + Phosphate; enzyme: Phosphatidylglycerophosphatase and protein-tyrosine phosphatase 1 (Ptpmt1)
8. PG(18:2(9Z,12Z)/22:5(4Z,7Z,10Z,13Z,16Z)) + CDP-DG(22:6(4Z,7Z,10Z,13Z,16Z,19Z)/22:5(7Z,10Z,13Z,16Z,19Z)) => Cytidine monophosphate + CL(18:2(9Z,12Z)/22:5(4Z,7Z,10Z,13Z,16Z)/22:6(4Z,7Z,10Z,13Z,16Z,19Z)/22:5(7Z,10Z,13Z,16Z,19Z)); enzyme: Cardiolipin synthase (CMP-forming) (Crls1)

Linked pathways:
Glycolysis via Dihydroxyacetone phosphate

Proteins:
Phosphatidate cytidylyltransferase (Cds2, G3V8W2); Phosphatidylglycerophosphatase and protein-tyrosine phosphatase 1 (Ptpmt1, G3V7B6); CDP-diacylglycerol--glycerol-3-phosphate 3-phosphatidyltransferase (Pgs1, D4A5W8); Cardiolipin synthase (CMP-forming) (Crls1, Q5U2V5); Glycerol-3-phosphate dehydrogenase [NAD(+)] (Gpd1l, D3ZAP9); Glycerol-3-phosphate acyltransferase 2, mitochondrial (Gpat2, D3ZI76); 1-acylglycerol-3-phosphate O-acyltransferase 1

Metabolites:
CDP-DG(18:2(9Z,12Z)/22:5(4Z,7Z,10Z,13Z,16Z)); CDP-DG(22:6(4Z,7Z,10Z,13Z,16Z,19Z)/22:5(7Z,10Z,13Z,16Z,19Z)); CL(18:2(9Z,12Z)/22:5(4Z,7Z,10Z,13Z,16Z)/22:6(4Z,7Z,10Z,13Z,16Z,19Z)/22:5(7Z,10Z,13Z,16Z,19Z)); Coenzyme A; Cytidine monophosphate; Cytidine triphosphate; Dihydroxyacetone phosphate; Glycerol 3-phosphate; Hydrogen Ion; LPA(18:2(9Z,12Z)/0:0); Linoleoyl-CoA; NAD; NADH; Osbondoyl-CoA; PA(18:2(9Z,12Z)/22:5(4Z,7Z,10Z,13Z,16Z)); PG(18:2(9Z,12Z)/22:5(4Z,7Z,10Z,13Z,16Z)); PGP(18:2(9Z,12Z)/22:5(4Z,7Z,10Z,13Z,16Z)); Phosphate; Pyrophosphate; Water